etl1_transposed_filled_constrained (YahyaFarooqi/AntiGEM): Lipids
Organism: Bacillus subtilis subsp. subtilis str. 168
28 reactions and 21 genes.
The model file names no subsystems; reactions are grouped by the subsystem or pathway that their identifiers have in BiGG, VMH, KEGG or MetaCyc, so a group may be only a fragment of its pathway.

1. Acetyl CoA C acyltransferase  decanoyl CoA, EC 2.3.1.16
   Acetyl-CoA + Decanoyl CoA ⇌ 3-Oxododecanoyl-CoA + Coenzyme A  (cytosol)
   Genes: fadA

2. Acetyl CoA C acyltransferase  dodecanoyl CoA
   Acetyl-CoA + Dodecanoyl CoA n C120CoA ⇌ 3-Oxotetradecanoyl-CoA + Coenzyme A  (cytosol)
   Genes: fadA

3. 3 hydroxyacyl CoA dehydrogenase  acetoacetyl CoA, EC 1.1.1.35
   Acetoacetyl-CoA + H+ + Nicotinamide adenine dinucleotide - reduced ⇌ S 3 Hydroxybutyryl CoA + Nicotinamide adenine dinucleotide  (cytosol)
   Genes: fadN or mmgB

4. 3 hydroxyacyl CoA dehydratase  3 hydroxybutanoyl CoA, EC 4.2.1.150, 4.2.1.17, 4.2.1.55
   S 3 Hydroxybutyryl CoA ⇌ Crotonoyl-CoA + H2O  (cytosol)
   Genes: ldeF or fadB

5. Enoyl CoA hydratase  bacterial, EC 4.2.1.17
   2-Methylprop-2-enoyl-CoA + H2O + H+ ⇌ S 3 Hydroxyisobutyryl CoA  (cytosol)
   Genes: ldeF or fadB

6. 3 hydroxyacyl CoA dehydratase  3 hydroxydodecanoyl CoA, EC 4.2.1.17, 4.2.1.74
   (S)-3-Hydroxydodecanoyl-CoA ⇌ H2O + Trans Dodec 2 enoyl CoA  (cytosol)
   Genes: fadB or ldeF

7. Acyl CoA dehydrogenase  dodecanoyl CoA
   Dodecanoyl CoA n C120CoA + Nicotinamide adenine dinucleotide ⇌ H+ + Nicotinamide adenine dinucleotide - reduced + Trans Dodec 2 enoyl CoA  (cytosol)
   Genes: mmgC or acdA

8. Fatty acid  CoA ligase  Iso C140
   ATP + Coenzyme A + Fatty acid (Iso-C14:0) ⇌ AMP + Iso C140 CoA + Diphosphate  (cytosol)
   Genes: ldeI or yhfT or lcfA or lcfB

9. 1 acylglycerol 3 phosphate O acyltransferase
   0.01 1 Acyl sn glycerol 3 phsophate + 0.07 Iso C170 CoA + 0.17 Anteiso C170 CoA + 0.01 Iso C140 CoA + 0.2 Iso C150 CoA + 0.34 Anteiso C150 CoA + 0.05 Iso C160 CoA + 0.1 Palmitoyl-CoA (n-C16:0CoA) + 0.03 Stearyl CoA n C180CoA + 0.03 Tetradecanoyl-CoA (n-C14:0CoA) ⇌ 0.01 1 2 diacyl sn glycerol 3 phosphate + Coenzyme A  (cytosol)
   Genes: plsC

10. Phosphatidic acid phosphatase
   0.01 1 2 diacyl sn glycerol 3 phosphate + H2O → 0.01 1 2 diacylglycerol + Phosphate  (cytosol)

11. UDP glucosyltransferase  monoglucosyl
   0.01 1 2 diacylglycerol + UDPglucose → H+ + 0.01 Monoglucosyl 1 2 diacylglycerol + UDP  (cytosol)
   Genes: ugtP

12. UDP glucosyltransferase  triglucosyl
   0.01 1 2 diacylglycerol + 3 UDPglucose → 3 H+ + 0.01 Triglucosyl 1 2 diacylglycerol + 3 UDP  (cytosol)
   Genes: ugtP

13. UDP glucosyltransferase  diglucosyl
   0.01 1 2 diacylglycerol + 2 UDPglucose → 0.01 Diglucosyl 1 2 diacylglycerol + 2 H+ + 2 UDP  (cytosol)
   Genes: ugtP

14. Phosphatidate cytidylyltransferase
   0.01 1 2 diacyl sn glycerol 3 phosphate + CTP + H+ → 0.01 CDPdiacylglycerol B subtilis + Diphosphate  (cytosol)
   Genes: cdsA

15. CDPdiacylglycerolsn glycerol 3 phosphate 3 phosphatidyltransferase
   0.01 CDPdiacylglycerol B subtilis + Glycerol 3-phosphate → CMP + H+ + 0.01 Phosphatidylglycerophosphate B subtilis  (cytosol)
   Genes: pgsA

16. Phosphatidylglycerophosphate phosphohydrolase
   H2O + 0.01 Phosphatidylglycerophosphate B subtilis → 0.01 Phosphatidylglycerol B subtils + Phosphate  (cytosol)

17. Cardiolipin synthase
   0.02 Phosphatidylglycerol B subtils → 0.01 Cardiolipin B subtilis + Glycerol  (cytosol)
   Genes: clsB or clsC or clsA

18. Lysylphosphatidylglycerol synthesis
   ATP + L-Lysine + 0.01 Phosphatidylglycerol B subtils → AMP + H+ + 0.01 Lysylphophatidylglycerol + Diphosphate  (cytosol)
   Genes: BG12900

19. CDPdiacylglycerol serine O phosphatidyltransferase
   0.01 CDPdiacylglycerol B subtilis + L-Serine → CMP + H+ + 0.01 Phosphatidylserine B subtilis  (cytosol)
   Genes: pssA

20. Phosphatidylserine decarboxylase
   0.01 Phosphatidylserine B subtilis → CO2 + 0.01 Phosphatidylethanolamine B subtilis  (cytosol)
   Genes: psd

21. Glycerol 3 phosphate O acyltransferase
   0.07 Iso C170 CoA + 0.17 Anteiso C170 CoA + 0.01 Iso C140 CoA + 0.2 Iso C150 CoA + 0.34 Anteiso C150 CoA + 0.05 Iso C160 CoA + Glycerol 3-phosphate + 0.1 Palmitoyl-CoA (n-C16:0CoA) + 0.03 Stearyl CoA n C180CoA + 0.03 Tetradecanoyl-CoA (n-C14:0CoA) → 0.01 1 Acyl sn glycerol 3 phsophate + Coenzyme A  (cytosol)

22. Fatty acid  CoA ligase  Iso C150
   ATP + Coenzyme A + Fatty acid (Iso-C15:0) ⇌ AMP + Iso C150 CoA + Diphosphate  (cytosol)
   Genes: yhfT or ldeI or lcfA or lcfB

23. Acyl CoA dehydrogenase  decanoyl CoA, EC 1.3.99.3
   Decanoyl CoA + Nicotinamide adenine dinucleotide ⇌ Trans-Dec-2-enoyl-CoA + H+ + Nicotinamide adenine dinucleotide - reduced  (cytosol)
   Genes: acdA or mmgC

24. Acyl-CoA dehydrogenase (hexadecanoyl-CoA)
   Nicotinamide adenine dinucleotide + Palmitoyl-CoA (n-C16:0CoA) ⇌ H+ + Trans-Hexadec-2-enoyl-CoA + Nicotinamide adenine dinucleotide - reduced  (cytosol)
   Genes: mmgC or acdA

25. Fatty acid  CoA ligase  Iso C170
   ATP + Coenzyme A + Fatty acid (Iso-C17:0) ⇌ AMP + Iso C170 CoA + Diphosphate  (cytosol)
   Genes: yhfT or ldeI or lcfB or lcfA

26. Fatty acid  CoA ligase  anteiso C170
   ATP + Coenzyme A + Fatty acid (Anteiso-C17:0) ⇌ AMP + Anteiso C170 CoA + Diphosphate  (cytosol)
   Genes: lcfA or lcfB or yhfT or ldeI

27. Fatty acid  CoA ligase  anteiso C150
   ATP + Coenzyme A + Fatty acid (Anteiso-C15:0) ⇌ AMP + Anteiso C150 CoA + Diphosphate  (cytosol)
   Genes: lcfA or ldeI or yhfT or lcfB

28. Fatty acid  CoA ligase  Iso C160
   ATP + Coenzyme A + Fatty acid (iso-C16:0) ⇌ AMP + Iso C160 CoA + Diphosphate  (cytosol)
   Genes: lcfB or yhfT or ldeI or lcfA

Genes: fadA, plsC, pgsA, pssA, clsB, clsC, clsA, fadN, mmgB, ldeF, fadB, BG12900, psd, ugtP, ldeI, yhfT, lcfA, lcfB, acdA, mmgC, cdsA